# Phenylalanine metabolism - Pseudomonas aeruginosa DK2
KEGG pathway pdk00360
Organism: Pseudomonas aeruginosa DK2 (Prokaryotes > Bacteria > other Gammaproteobacteria > Pseudomonas)
Derived from the reference map by orthology, which does not show that the pathway is active here.
Class: Metabolism > Amino acid metabolism

Reactions:
- 2-(1,2-Epoxy-1,2-dihydrophenyl)acetyl-CoA <=> 2-Oxepin-2(3H)-ylideneacetyl-CoA (R09837, EC 5.3.3.18). Catalysed by 2-(1,2-epoxy-1,2-dihydrophenyl)acetyl-CoA isomerase: PADK2_26390.
- 3-Oxo-5,6-dehydrosuberyl-CoA => 5-Carboxy-2-pentenoyl-CoA. 3-Oxo-5,6-dehydrosuberyl-CoA + CoA <=> 5-Carboxy-2-pentenoyl-CoA + Acetyl-CoA (R09839, EC 2.3.1.223). Catalysed by 2-(1,2-epoxy-1,2-dihydrophenyl)acetyl-CoA isomerase: PADK2_26390.
- 5-Carboxy-2-pentenoyl-CoA => (3S)-3-Hydroxyadipyl-CoA. 5-Carboxy-2-pentenoyl-CoA + H2O <=> (3S)-3-Hydroxyadipyl-CoA (R06942, EC 4.2.1.17). Catalysed by enoyl-CoA hydratase: PADK2_06385, PADK2_17565.
- (3S)-3-Hydroxyadipyl-CoA => 3-Oxoadipyl-CoA. (3S)-3-Hydroxyadipyl-CoA + NAD+ <=> 3-Oxoadipyl-CoA + NADH + H+ (R06941, EC 1.1.1.157). Catalysed by 3-hydroxybutyryl-CoA dehydrogenase: PADK2_06390, PADK2_17570.
- Phenylpyruvate <=> L-Phenylalanine. L-Phenylalanine + 2-Oxoglutarate <=> Phenylpyruvate + L-Glutamate (R00694, EC 2.6.1.1, 2.6.1.57, 2.6.1.9). Catalysed by aspartate aminotransferase: PADK2_21350; histidinol-phosphate aminotransferase: PADK2_08510, PADK2_12585, PADK2_23165; aromatic-amino-acid transaminase: PADK2_08635.
- D-Phenylalanine => Phenylpyruvate. D-Phenylalanine + H2O + Quinone <=> Phenylpyruvate + Ammonia + Hydroquinone (R01374, EC 1.4.5.1). Catalysed by D-amino-acid dehydrogenase: PADK2_26915, PADK2_28255.
- Phenylpyruvate => 2-Hydroxyphenylacetate. Phenylpyruvate + Oxygen <=> 2-Hydroxyphenylacetate + CO2 (R01372, EC 1.13.11.27). Catalysed by 4-hydroxyphenylpyruvate dioxygenase: PADK2_21375.
- Phenylacetaldehyde <=> Phenylacetic acid. Phenylacetaldehyde + NAD+ + H2O <=> Phenylacetic acid + NADH + H+ (R02536, EC 1.2.1.39). Catalysed by phenylacetaldehyde dehydrogenase: PADK2_03960.
- 2-Phenylacetamide => Phenylacetic acid. 2-Phenylacetamide + H2O <=> Phenylacetic acid + Ammonia (R02540, EC 3.5.1.4). Catalysed by amidase: amiE (PADK2_07440), PADK2_22125, PADK2_22625.
- L-Phenylalanine => N-Acetyl-L-phenylalanine. Acetyl-CoA + L-Phenylalanine <=> CoA + N-Acetyl-L-phenylalanine (R00693, EC 2.3.1.53). Catalysed by L-phenylalanine/L-methionine N-acetyltransferase: PADK2_18770.
- Phenethylamine <=> Phenylacetaldehyde. Phenethylamine + Oxygen + H2O <=> Phenylacetaldehyde + Ammonia + Hydrogen peroxide (R02613, EC 1.4.3.4). Catalysed by monoamine oxidase: PADK2_02120.
- L-Phenylalanine => L-Tyrosine. Tetrahydrobiopterin + L-Phenylalanine + Oxygen <=> Dihydrobiopterin + L-Tyrosine + H2O (R01795, EC 1.14.16.1). Catalysed by phenylalanine-4-hydroxylase: phhA (PADK2_21340).
